Pentose and glucuronate interconversions in Citrobacter freundii str ballerup 7851 39
Subsystem of AGORA2 Citrobacter freundii str ballerup 7851 39, a genome-scale metabolic model of Citrobacter freundii str ballerup 7851 39, version 2.01. It holds 30 reactions and 59 genes.

1. arabinose-5-phosphate isomerase, EC 5.3.1.13
   D-ribulose 5-phosphate(2-) <=> D-Arabinose 5-phosphate  (cytosol)
   Genes: CFB_RS16490 or CFB_RS14505

2. altronate hydrolase, EC 4.2.1.7
   D-Altronate => 2-Dehydro-3-deoxy-D-gluconate + Water  (cytosol)
   Genes: CFB_RS16005 or WP_016154614.1

3. 2-dehydro-3-deoxygluconokinase, EC 2.7.1.178, 2.7.1.45
   2-Dehydro-3-deoxy-D-gluconate + ATP => 2-Dehydro-3-deoxy-D-gluconate 6-phosphate + ADP + proton  (cytosol)
   Genes: CFB_RS19795

4. 2-deoxy-D-gluconate 3-dehydrogenase
   2-Dehydro-3-deoxy-D-gluconate + Nicotinamide adenine dinucleotide <=> 2,5-Diketo-3-deoxy-D-gluconate + proton + Nicotinamide adenine dinucleotide - reduced  (cytosol)
   Genes: CFB_RS14500 or WP_016154286.1

5. L-arabinose isomerase, EC 5.3.1.4
   L-arabinose <=> L-Ribulose  (cytosol)
   Genes: (CFB_RS22825 or WP_019078359.1) or (CFB_RS09935 or WP_019076743.1 or CFB_RS06400)

6. ATP:D-glucuronate 1-phosphotransferase
   ATP + D-glucuronate <=> 1-Phospho-alpha-D-glucuronate + ADP  (cytosol)
   Genes: CFB_RS12485 or CFB_RS14270

7. 2-deoxy-D-gluconate 3-dehydrogenase
   2-Deoxy-D-gluconate + Nicotinamide adenine dinucleotide <=> 3-Dehydro-2-deoxy-D-gluconate + proton + Nicotinamide adenine dinucleotide - reduced  (cytosol)
   Genes: WP_016154286.1 or CFB_RS14500

8. D ribose aldose ketose isomerase
   D-ribose <=> D-ribulose  (cytosol)
   Genes: CFB_RS07735

9. GDP-4-keto-6-deoxy-D-mannose Epimerase
   GDP-4-dehydro-6-deoxy-alpha-D-mannose(2-) <=> GDP-4-keto-6-L-deoxygalactose  (cytosol)
   Genes: WP_019077133.1

10. GDP-4-keto-6-L-deoxygalactose Reductase
   GDP-4-keto-6-L-deoxygalactose + proton + Nicotinamide adenine dinucleotide phosphate - reduced <=> GDP-L-fucose(2-) + Nicotinamide adenine dinucleotide phosphate  (cytosol)
   Genes: WP_019077133.1

11. L-Galactono-1,4-lactone:oxygen 3-oxidoreductase
   L-Galactono-1,4-lactone + O2 <=> L-ascorbate + Hydrogen peroxide + proton  (cytosol)
   Genes: WP_016155152.1

12. D-Gluconate:NAD+ 5-oxidoreductase
   D-gluconate + Nicotinamide adenine dinucleotide <=> 5-Dehydro-D-gluconate + proton + Nicotinamide adenine dinucleotide - reduced  (cytosol)
   Genes: WP_019078261.1

13. D-Galactono-1,4-lactone hydroxyacylhydrolase
   gamma-D-Galactonolactone + Water <=> D-Galactonate + proton  (cytosol)
   Genes: WP_016153302.1 or WP_016151775.1

14. ATP:D-galacturonate 1-phosphotransferase
   ATP + D-Galacturonate <=> ADP + D-Galacturonate 1-phosphate  (cytosol)
   Genes: WP_003036776.1

15. glucuronate isomerase (D-glucuronate), EC 5.3.1.12
   D-glucuronate <=> D-Fructuronate  (cytosol)
   Genes: CFB_RS16010

16. Mannonate oxidoreductase, EC 1.1.1.57
   D-Mannonate + Nicotinamide adenine dinucleotide <=> D-Fructuronate + proton + Nicotinamide adenine dinucleotide - reduced  (cytosol)
   Genes: (CFB_RS22065 or WP_019076770.1 or WP_019077240.1 or CFB_RS06630) or WP_019078290.1

17. glucuronate isomerase (D-galacturonate), EC 5.3.1.12
   D-Galacturonate <=> D-Tagaturonate  (cytosol)
   Genes: CFB_RS16010

18. tagaturonate reductase, EC 1.1.1.58
   D-Altronate + Nicotinamide adenine dinucleotide <=> proton + Nicotinamide adenine dinucleotide - reduced + D-Tagaturonate  (cytosol)
   Genes: WP_016156489.1 or WP_019078309.1 or CFB_RS22245 or CFB_RS06750

19. 3-keto-L-gulonate 6-phosphate decarboxylase, EC 4.1.1.85
   3-keto-L-gulonate-6-phosphate + proton => Carbon dioxide + L-Xylulose 5-phosphate  (cytosol)
   Genes: CFB_RS21260

20. L-ribulose-5-phosphate 3-epimerase, EC 5.1.3.22, 5.-.-.-
   L-Ribulose 5-phosphate <=> L-Xylulose 5-phosphate  (cytosol)
   Genes: 670484.3.3947_38.peg

21. lacaldehyde reductase (R-propane-1,2-diol forming), EC 1.1.1.77
   proton + (R)-lactaldehyde + Nicotinamide adenine dinucleotide - reduced <=> (R)-propane-1,2-diol + Nicotinamide adenine dinucleotide  (cytosol)
   Genes: CFB_RS14255 or WP_019077588.1 or WP_019077927.1

22. Lacaldehyde reductase (R-propane-1,2-diol forming), NADPH, EC 1.1.1.21
   proton + (R)-lactaldehyde + Nicotinamide adenine dinucleotide phosphate - reduced <=> (R)-propane-1,2-diol + Nicotinamide adenine dinucleotide phosphate  (cytosol)
   Genes: CFB_RS09715

23. Lyxose isomerase, EC 5.3.1.15
   L-Lyxose => L-xylulose  (cytosol)
   Genes: WP_019077755.1

24. Rhamnulokinase, EC 2.7.1.5
   ATP + L-xylulose <=> ADP + proton + L-Xylulose 1-phosphate  (cytosol)
   Genes: CFB_RS17975 or WP_016157889.1

25. D-mannonate hydrolyase, EC 4.2.1.8
   D-Mannonate => 2-Dehydro-3-deoxy-D-gluconate + Water  (cytosol)
   Genes: CFB_RS22060 or CFB_RS10795 or WP_019077239.1 or WP_016151555.1

26. ATP:D-ribulose-5-phosphate 1-phosphotransferase, EC 2.7.1.19
   ATP + D-ribulose 5-phosphate(2-) <=> ADP + proton + D-Ribulose 1,5-bisphosphate  (cytosol)
   Genes: WP_003827751.1 or CFB_RS22425

27. L-ribulose-phosphate 4-epimerase, EC 5.1.3.4
   L-Ribulose 5-phosphate <=> D-xylulose 5-phosphate(2-)  (cytosol)
   Genes: WP_019078211.1 or CFB_RS22820 or WP_019078358.1

28. UDP-glucose 4,6-hydro-lyase (UDP-4-dehydro-6-deoxy-D-glucose-forming)
   UDPglucose <=> Water + UDP-4-dehydro-6-deoxy-D-glucose  (cytosol)
   Genes: CFB_RS22060 or CFB_RS10795 or WP_016151555.1 or WP_019077239.1

29. UDPglucoseNAD+ oxidoreductase, EC 1.1.1.22
   Water + 2 Nicotinamide adenine dinucleotide + UDPglucose <=> 3 proton + 2 Nicotinamide adenine dinucleotide - reduced + UDP-D-glucuronate  (cytosol)
   Genes: CFB_RS14660 or CFB_RS09845 or WP_019077117.1

30. xylose isomerase, EC 5.3.1.5
   aldehydo-D-xylose <=> D-xylulose  (cytosol)
   Genes: (WP_016154925.1 or CFB_RS19610) or (WP_019078340.1 or WP_019077879.1 or CFB_RS17480 or CFB_RS22625 or WP_019078341.1)